# Cardiolipin Biosynthesis CL(10:0/a-13:0/i-24:0/25:0) (SMP0179591)

Organism: Homo sapiens
Category: Metabolic

## Summary
Cardiolipin (CL) is an important component of the inner mitochondrial membrane where it constitutes about 20% of the total lipid composition. It is essential for the optimal function of numerous enzymes that are involved in mitochondrial energy metabolism (Wikipedia). Cardiolipin biosynthesis occurs mainly in the mitochondria, but there also exists an alternative synthesis route for CDP-diacylglycerol that takes place in the endoplasmic reticulum. This second route may supplement this pathway. All membrane-localized enzymes are coloured dark green in the image. First, dihydroxyacetone phosphate (or glycerone phosphate) from glycolysis is used by the cytosolic enzyme glycerol-3-phosphate dehydrogenase [NAD(+)] to synthesize sn-glycerol 3-phosphate. Second, the mitochondrial outer membrane enzyme glycerol-3-phosphate acyltransferase esterifies an acyl-group to the sn-1 position of sn-glycerol 3-phosphate to form 1-acyl-sn-glycerol 3-phosphate (lysophosphatidic acid or LPA). Third, the enzyme 1-acyl-sn-glycerol-3-phosphate acyltransferase converts LPA into phosphatidic acid (PA or 1,2-diacyl-sn-glycerol 3-phosphate) by esterifying an acyl-group to the sn-2 position of the glycerol backbone. PA is then transferred to the inner mitochondrial membrane to continue cardiolipin synthesis. Fourth, magnesium-dependent phosphatidate cytidylyltransferase catalyzes the conversion of PA into CDP-diacylglycerol. Fifth, CDP-diacylglycerol--glycerol-3-phosphate 3-phosphatidyltransferase synthesizes phosphatidylglycerophosphate (PGP). Sixth, phosphatidylglycerophosphatase and protein-tyrosine phosphatase dephosphorylates PGP to form phosphatidylglycerol (PG). Last, cardiolipin synthase catalyzes the synthesis of cardiolipin by transferring a phosphatidyl group from a second CDP-diacylglycerol to PG. It requires a divalent metal cation cofactor.

## References
PMID 16678169, PMID 21173190, PMID 22409430, PMID 16460752, PMID 24549054, PMID 7772607, PMID 14702039, PMID 17974005